One subsystem of AGORA2 Enterococcus faecium UAA1007, a genome-scale metabolic model of Enterococcus faecium UAA1007, version 2.01: 14 reactions and 14 genes.

reaction | equation | compartment | EC | gene rule | PMID
D-Fructose 1-Phosphate D-Glyceraldehyde-3-Phosphate-Lyase | D-Fructose 1-phosphate <=> Dihydroxyacetone phosphate + D-Glyceraldehyde | cytosol | 4.1.2.13 | U9M_RS16255 or U9M_RS06840 | -
Rhamnulose-1-phosphate aldolase | L-Rhamnulose 1-phosphate <=> Dihydroxyacetone phosphate + (S)-lactaldehyde | cytosol | 4.1.2.19 | U9M_RS06440 | -
Hexokinase (D-Mannose:ATP) | ATP + D-Mannose => ADP + H+ + D-Mannose 6-phosphate | cytosol | 2.7.1.1, 2.7.1.7 | - | -
Mannose-6-Phosphate Isomerase | D-Mannose 6-phosphate <=> D-Fructose 6-phosphate | cytosol | 5.3.1.8 | U9M_RS04195 | -
D-Fructose-6-phosphate D-erythrose-4-phosphate-lyase | D-Fructose 6-phosphate + phosphate => Acetyl phosphate + D-Erythrose 4-phosphate + H2O | cytosol | 4.1.2.22 | U9M_RS08980 | -
mannitol-1-phosphate 5-dehydrogenase | D-Mannitol 1-phosphate + NAD+ <=> D-Fructose 6-phosphate + H+ + NADH | cytosol | 1.1.1.17 | U9M_RS04155 | -
sorbitol-6-phosphate dehydrogenase | NAD+ + D-Sorbitol 6-phosphate <=> D-Fructose 6-phosphate + H+ + NADH | cytosol | 1.1.1.140 | U9M_RS09620 | -
Phosphomannomutase | D-Mannose 1-phosphate <=> D-Mannose 6-phosphate | cytosol | 5.4.2.8 | U9M_RS13000 or U9M_RS17310 | -
Mannose-1-Phosphate Guanylyltransferase (GDP) | GDP + H+ + D-Mannose 1-phosphate => GDP-alpha-D-mannose(2-) + phosphate | cytosol | 2.7.7.22 | U9M_RS13095 | -
Alpha-galactosidase (EC 3.2.1.22) | H2O + mannotriose (beta-1,4) <=> D-Galactose + Melibiose | cytosol | 3.2.1.22 | U9M_RS09325 | -
L-rhamnose isomerase | L-Rhamnose <=> L-Rhamnulose | cytosol | 5.3.1.14 | U9M_RS06435 | -
rhamnulokinase | ATP + L-Rhamnulose => ADP + H+ + L-Rhamnulose 1-phosphate | cytosol | 2.7.1.5 | U9M_RS06430 | -
xylose isomerase | D-glucose <=> D-Fructose | cytosol | 5.3.1.5 | U9M_RS08065 | -
Hexokinase (D-Fructose:ATP) | ATP + D-Fructose => ADP + D-Fructose 6-phosphate + H+ | cytosol | 2.7.1.1, 2.7.1.4 | - | -

Subsystem: Fructose and mannose metabolism